iECDH10B_1368 (pascalaldo/bigg_models_data): Exchange and demand reactions
Organism: an organism or community that the file does not name
219 reactions.

Boundary reactions, cytosol, leaves the system: p-Cresol; Aminoacetaldehyde; (2R,4S)-2-methyl-2,3,3,4-tetrahydroxytetrahydrofuran; Oxamate.
Boundary reactions, extracellular space, leaves the system: (R)-Propane-1,2-diol; (S)-Propane-1,2-diol; 1,4-alpha-D-glucan; 2',3'-Cyclic AMP; 2',3'-Cyclic CMP; 2',3'-Cyclic GMP; 2',3'-Cyclic UMP; 2,3-diaminopropionate; meso-2,6-Diaminoheptanedioate; 3,4-Dihydroxyphenylacetaldehyde; 3'-AMP; 3'-cmp; 3'-GMP; 3-hydroxycinnamic acid; 3-Hydroxypropanoate; 3-(3-hydroxy-phenyl)propionate; 3'-UMP; 5-Dehydro-D-gluconate; 5-Methylthio-D-ribose; L-alanine-D-glutamate; L-alanine-D-glutamate-meso-2,6-diaminoheptanedioate; L-alanine-D-glutamate-meso-2,6-diaminoheptanedioate-D-alanine; L-alanine-L-glutamate; N-Acetyl-D-galactosamine 1-phosphate; N-Acetyl-D-glucosamine 1-phosphate; N-Acetylmuramate; 4-Amino-4-deoxy-L-arabinose modified core oligosaccharide lipid A; O-Acetyl-L-serine; silver; Agmatine; beta-Alanine; D-Alanine; L-Alanine; D-Allose; N-Acetyl-D-glucosamine(anhydrous)N-Acetylmuramic acid; L-Arabinose; aerobactin minus Fe3; Aerobactin; L-Arginine; L-Ascorbate; L-Asparagine; L-Aspartate; Chloramphenicol; core oligosaccharide lipid A; core oligosaccharide lipid A diphosphate; coprogen; coprogen unloaded (no Fe(III)); D-Carnitine; Cu+; Hydrogen cyanide; D-Cysteine; L-Cysteine; Deoxyadenosine; dAMP; Decanoate (n-C10:0); dCMP; dGMP; Dihydroxyacetone; dIMP; doxorubicin; dUMP; (enterobacterial common antigen)x4 core oligosaccharide lipid A; phosphoethanolamine KDO(2)-lipid (A); Enterochelin; D-Fructose 6-phosphate; Fe(III)dicitrate; ferric 2,3-dihydroxybenzoylserine; Fe(III)hydroxamate; Fe(III)hydoxamate, unloaded; Ferrichrome minus Fe(III); Fe-enterobactin; ferroxamine; ferroxamine minus Fe(3); fructoselysine; L-Fucose; fusidic acid; D-Glucose 1-phosphate; sn-Glycero-3-phosphocholine; sn-Glycero-3-phosphoethanolamine; Glycerophosphoglycerol; sn-Glycero-3-phospho-1-inositol; Glycerophosphoserine; beta D-Galactose; alpha-D-Galactose 1-phosphate; D-Galactarate; D-Galactonate; L-Galactonate; D-Glucosamine 6-phosphate; GDP; D-Glucuronate 1-phosphate; L-Glutamine; L-Glutamate; D-Glyceraldehyde; (R)-Glycerate; Glycerol 2-phosphate; GMP; hepta-acylated core oligosaccharide lipid A (E. coli); hepta-acylated KDO(2)-lipid (A); Hexadecenoate (n-C16:1); L-Histidine; L-Homoserine; Hexanoate (n-C6:0); L-Idonate; L-Isoleucine; IMP; KDO(2)-lipid IV(A); D-Lactate; L-Lactate; KDO(2)-lipid (A); cold adapted KDO(2)-lipid (A); Lipoate; L-Lysine; L-Lyxose; D-Malate; L-Malate; Maltopentaose; Maltotetraose; 2(alpha-D-Mannosyl)-D-glycerate; D-Methionine; L-Methionine; L-methionine-R-sulfoxide; L-Methionine Sulfoxide; minocycline; myo-Inositol hexakisphosphate; S-Methyl-L-methionine; novobiocin; (O16 antigen)x4 core oligosaccharide lipid A; Superoxide anion; octanoate (n-C8:0); Phenylacetaldehyde; L-Phenylalanine; (R)-Pantothenate; L-Proline; L-Prolinylglycine; psicoselysine; O-Phospho-L-serine; Quinate; alpha-D-Ribose 5-phosphate; rifampin; D-Ribose; D-Sorbitol; D-Serine; L-Serine; sulfur dioxide; D-tartrate; L-tartrate; Thiocyanate; L-Threonine; L-Threonine O-3-phosphate; L-Tryptophan.
Boundary reactions, extracellular space, leaves the system: tetradecenoate (n-C14:1); tetracycline; L-Tyrosine; Phosphotyrosine; UDP-N-acetyl-D-glucosamine; UDP-N-acetyl-D-galactosamine; UDPglucose; UDPgalactose; UDP-D-glucuronate; UMP; L-Valine; Xanthosine 5'-phosphate; D-Xylose; L-Xylulose; Ferrioxamine-B; tricarballylate; Trithionate; 4-Hydroxy-L-threonine; Ferrioxamine-E-fe; Ferrioxamine-E; Phosphoenolpyruvate; 2-3-dihydroxybenzoylserine trimer; Salmochelin-S4; D-Tagatose; Salmochelin-S2-Fe-III; L-Cystine; 2-3-dihydroxybenzoylserine trimer-Fe-III; Ferrioxamine-B-fe; Salmochelin-S4-Fe-III; D-Glycerate-2-phosphate; Formamide; Membrane LPS mixture; Salmochelin-SX; 2-Aminoethylphosphonate; Isocitrate; O-antigen-x20-core-oligosaccharide-lipid-A; residual-atoms-of-reaction-DMBZIDSYN; Salmochelin-S2; N-Ribosylnicotinamide; Aminoimidazole-riboside; 1-deoxy-D-xylulose; 3-Phospho-D-glycerate; Undecaprenyl diphosphate galactose-rhamnose-mannose-abequose; Ferrioxamine-G-fe; Undecaprenyl diphosphate galactose-rhamnose-mannose-abequose-acetyl; L-gulonate; Ferrioxamine-G; Ribitol; D-Arabitol; Iron; KO-KDO-LIPID A; 3 Hydroxyphenylacetic acid; O6 antigen x4 core oligosaccharide lipid A; 4 Hydroxyphenylacetic acid; 3 Nitrotyramine; 6 Aminopenicillanic acid; Penicillin G; D-Arabinose; 4-Hydroxyphenylacetate.
Boundary reactions, extracellular space, both ways: D-Glucose; L-Leucine; selenite; tungstate.
Boundary reactions, extracellular space, closed by default: Chitobiose.
Boundary reactions, periplasm, leaves the system: 2 3 2'3' Tetrakis beta hydroxymyristoyl D glucosaminyl 1 6 beta D glucosamine 1 4' bisphosphate.